One subsystem of SRR9220335.asm1 (Gibbons-Lab/2021_microbiome_course_data), a genome-scale metabolic model of an organism or community that the file does not name: 26 reactions and 38 genes.
The model file names no subsystems; reactions are grouped by the subsystem or pathway that their identifiers have in BiGG, VMH, KEGG or MetaCyc, so a group may be only a fragment of its pathway.

1. 3-deoxy-D-arabino-heptulosonate 7-phosphate synthetase, EC 2.5.1.54
   D-Erythrose 4-phosphate + H2O + Phosphoenolpyruvate => 2-Dehydro-3-deoxy-D-arabino-heptonate 7-phosphate + Phosphate  (cytosol)
   Genes: k141_116_15 or k141_169_256 or k141_265_4
   Rhea 14717, 14718; KEGG R01826; MetaNetX MNXR97218

2. 3-dehydroquinate synthase, EC 4.2.3.4
   2-Dehydro-3-deoxy-D-arabino-heptonate 7-phosphate => 3-Dehydroquinate + Phosphate  (cytosol)
   Genes: k141_180_47 or k141_89_1
   Rhea 21968, 21969; KEGG R03083; MetaNetX MNXR97447

3. 3-dehydroquinate dehydratase, irreversible, EC 4.2.1.10
   3-Dehydroquinate => 3-Dehydroshikimate + H2O  (cytosol)
   Genes: k141_169_272 or k141_21_4 or k141_89_1
   Rhea 21096, 21097; KEGG R03084; MetaNetX MNXR97449

4. Shikimate dehydrogenase, EC 1.1.1.25, 1.1.1.282
   3-Dehydroshikimate + H+ + NADPH <=> NADP+ + Shikimate  (cytosol)
   Genes: k141_127_45 or k141_169_273 or k141_262_31 or k141_89_1
   Rhea 17737, 17738; KEGG R02413; MetaNetX MNXR104378

5. Shikimate kinase, EC 2.7.1.71
   ATP + Shikimate => ADP + H+ + Shikimate 5-phosphate  (cytosol)
   Genes: k141_180_47 or k141_180_48 or k141_327_22 or k141_89_1
   Rhea 13121, 13122; KEGG R02412; MetaNetX MNXR104379

6. 3-phosphoshikimate 1-carboxyvinyltransferase, EC 2.5.1.19
   Phosphoenolpyruvate + Shikimate 5-phosphate <=> 5-O-(1-Carboxyvinyl)-3-phosphoshikimate + Phosphate  (cytosol)
   Genes: k141_89_1
   Rhea 21256, 21257; KEGG R03460; MetaNetX MNXR103226

7. Chorismate synthase, EC 4.2.3.5
   5-O-(1-Carboxyvinyl)-3-phosphoshikimate => Chorismate + Phosphate  (cytosol)
   Genes: k141_244_55
   Rhea 21020, 21021; KEGG R01714; MetaNetX MNXR96709

8. Anthranilate synthase, EC 4.1.3.27
   Chorismate + L-Glutamine => Anthranilate + L-Glutamate + H+ + Pyruvate  (cytosol)
   Genes: k141_180_24 or k141_185_11 or k141_185_12 or (k141_169_151 and k141_180_24) or (k141_180_24 and k141_185_12) or (k141_185_11 and k141_185_12) or (k141_185_12 and k141_85_12)
   Rhea 21732, 21733; KEGG R00986; MetaNetX MNXR95843

9. Anthranilate phosphoribosyltransferase, EC 2.4.2.18
   Anthranilate + 5-Phospho-alpha-D-ribose 1-diphosphate => Diphosphate + N-(5-Phospho-D-ribosyl)anthranilate  (cytosol)
   Genes: k141_185_11 or k141_185_12
   Rhea 11768, 11769; KEGG R01073; MetaNetX MNXR95842

10. Phosphoribosylanthranilate isomerase (irreversible), EC 5.3.1.24
   N-(5-Phospho-D-ribosyl)anthranilate => 1-(2-Carboxyphenylamino)-1-deoxy-D-ribulose 5-phosphate  (cytosol)
   Genes: k141_185_10 or k141_85_13
   Rhea 21540, 21541; KEGG R03509; MetaNetX MNXR103156

11. Indole-3-glycerol-phosphate synthase, EC 4.1.1.48
   1-(2-Carboxyphenylamino)-1-deoxy-D-ribulose 5-phosphate + H+ => C'-(3-Indolyl)-glycerol 3-phosphate + CO2 + H2O  (cytosol)
   Genes: k141_180_24 or k141_185_10
   Rhea 23476, 23477; KEGG R03508; MetaNetX MNXR100814

12. Tryptophan synthase (indoleglycerol phosphate), EC 4.2.1.20
   C'-(3-Indolyl)-glycerol 3-phosphate + L-Serine => Glyceraldehyde 3-phosphate + H2O + L-Tryptophan  (cytosol)
   Genes: k141_185_8 or k141_185_9 or (k141_185_8 and k141_185_9)
   Rhea 10532, 10533; KEGG R02722; MetaNetX MNXR104343

13. Tryptophanase (L-tryptophan), EC 4.1.99.1
   H2O + L-Tryptophan <=> Indole + Ammonium + Pyruvate  (cytosol)
   Genes: k141_303_39
   Rhea 19553, 19554; KEGG R00673; MetaNetX MNXR104941

14. Tryptophan synthase (indole), EC 4.2.1.122, 4.2.1.20
   Indole + L-Serine => H2O + L-Tryptophan  (cytosol)
   Genes: k141_185_9 or (k141_185_8 and k141_185_9)
   Rhea 26434, 26435; KEGG R00674; MetaNetX MNXR104946

15. Tryptophan synthase (indoleglycerol phosphate), EC 4.1.2.8, 4.2.1.20
   C'-(3-Indolyl)-glycerol 3-phosphate => Glyceraldehyde 3-phosphate + Indole  (cytosol)
   Genes: k141_185_8 or k141_185_9 or (k141_185_8 and k141_185_9)
   Rhea 14081, 14082; KEGG R02340; MetaNetX MNXR99889

16. Phenylalanine transaminase, EC 2.6.1.1, 2.6.1.5, 2.6.1.57, 2.6.1.9
   2-Oxoglutarate + L-Phenylalanine <=> L-Glutamate + Phenylpyruvate  (cytosol)
   Genes: k141_116_158 or k141_117_10 or k141_130_70 or k141_190_3 or k141_196_63 or k141_244_14 or k141_306_5 or k141_328_31 or k141_51_14 or k141_85_10
   Rhea 25152, 25153; KEGG R00694; MetaNetX MNXR126234

17. Tyrosine transaminase, EC 2.6.1.1, 2.6.1.5, 2.6.1.57, 2.6.1.9
   2-Oxoglutarate + L-Tyrosine <=> 3-(4-Hydroxyphenyl)pyruvate + L-Glutamate  (cytosol)
   Genes: k141_116_158 or k141_117_10 or k141_130_70 or k141_190_3 or k141_196_63 or k141_244_14 or k141_306_5 or k141_328_31 or k141_51_14 or k141_85_10
   Rhea 15093, 15094; KEGG R00734; MetaNetX MNXR105000

18. Tyrosine transaminase  irreversible, EC 2.6.1.1, 2.6.1.5, 2.6.1.57, 2.6.1.9
   3-(4-Hydroxyphenyl)pyruvate + L-Glutamate => 2-Oxoglutarate + L-Tyrosine  (cytosol)
   Genes: k141_116_158 or k141_117_10
   Rhea 15093, 15094; KEGG R00734; MetaNetX MNXR105000

19. Chorismate mutase, EC 5.4.99.5
   Chorismate => Prephenate  (cytosol)
   Genes: k141_265_2 or k141_265_3
   Rhea 13897, 13898; KEGG R01715; MetaNetX MNXR96708

20. Prephenate dehydrogenase, EC 1.3.1.12
   NAD+ + Prephenate => 3-(4-Hydroxyphenyl)pyruvate + CO2 + NADH  (cytosol)
   Genes: k141_265_3
   Rhea 13869, 13870; KEGG R01728; MetaNetX MNXR103121

21. Prephenate dehydratase, EC 4.2.1.51, 4.2.1.91
   H+ + Prephenate => CO2 + H2O + Phenylpyruvate  (cytosol)
   Genes: k141_265_2
   Rhea 21648, 21649; KEGG R01373; MetaNetX MNXR126086

22. Indole 3 pyruvate decarboxylase, EC 4.1.1.43, 4.1.1.74
   H+ + Indolepyruvate <=> CO2 + Indole 3 acetaldehyde  (cytosol)
   Rhea 18017, 18018; KEGG R01974; MetaNetX MNXR100837

23. Aldehyde dehydrogenase  indole 3 acetaldehyde  NADP, EC 1.2.1.5
   H2O + Indole 3 acetaldehyde + NADP+ => 2 H+ + Indole 3 acetate + NADPH  (cytosol)
   Genes: k141_104_58 or k141_169_215
   MetaNetX MNXR95746

24. Quinate dehydrogenase, EC 1.1.1.24, 1.1.1.282
   NAD+ + Quinate => 3-Dehydroquinate + H+ + NADH  (cytosol)
   Genes: k141_169_273
   Rhea 22364, 22365; KEGG R01872; MetaNetX MNXR103398

25. Quinate dehydrogenase (NADP)
   NADP+ + Quinate => 3-Dehydroquinate + H+ + NADPH  (cytosol)
   Genes: k141_169_273

26. Phospho-L-tyrosine phosphatase (periplasmic)
   H2O + Phosphotyrosine => Phosphate + L-Tyrosine  (periplasm)
   Genes: k141_117_8
   Rhea 30863, 30864; MetaNetX MNXR104998

Subsystem: Tyrosine, Tryptophan, and Phenylalanine Metabolism